PWY-8140 in an organism or community that the file does not name
Subsystem of GCA_000297775.1 (dienerlab/2026_strain_course), a genome-scale metabolic model of an organism or community that the file does not name. It holds 5 reactions and 2 genes.

1. glutamine racemase, EC 5.1.1.10, 5.1.1.1
   L-Glutamine <-> D-Glutamine  (cytosol)
   Genes: JH815516_1_93 or JH815517_1_112

2. serine racemase, EC 5.1.1.10, 5.1.1.1
   L-Serine <-> D-Serine  (cytosol)
   Genes: JH815516_1_93 or JH815517_1_112

3. ornithine racemase, EC 5.1.1.10, 5.1.1.1
   Ornithine <-> D-Ornithine  (cytosol)
   Genes: JH815516_1_93 or JH815517_1_112

4. 2-Amino-3-mercaptopropionic acid racemase, EC 5.1.1.10, 5.1.1.1
   L-Cysteine <-> D-Cysteine  (cytosol)
   Genes: JH815516_1_93 or JH815517_1_112

5. amino-acid racemase, EC 5.1.1.10, 5.1.1.1
   L-Amino acid <-> D-Amino acid  (cytosol)
   Genes: JH815516_1_93 or JH815517_1_112

Genes: JH815516_1_93, JH815517_1_112